# Fatty acid metabolism - Escherichia coli O7:K1 IAI39 (ExPEC)
KEGG pathway ect01212
Organism: Escherichia coli O7:K1 IAI39 (ExPEC) (Prokaryotes > Bacteria > Enterobacteria > Escherichia)
Projected from a reference pathway through KEGG orthologs, so not all of it need apply to this organism.
Class: Pathway map

Fatty acid biosynthesis, elongation (module M00083, complete in this genome)
Step 1: Acetyl-[acyl-carrier protein] + Malonyl-[acyl-carrier protein] => Acetoacetyl-[acp]. Acetyl-[acyl-carrier protein] + Malonyl-[acyl-carrier protein] <=> Acetoacetyl-[acp] + CO2 + Acyl-carrier protein (R04355, EC 2.3.1.179, 2.3.1.41). Catalysed by 3-oxoacyl-[acyl-carrier-protein] synthase I: fabB (ECIAI39_2472); 3-oxoacyl-[acyl-carrier-protein] synthase II: fabF (ECIAI39_2066).
Step 2: Acetoacetyl-[acp] => (3R)-3-Hydroxybutanoyl-[acyl-carrier protein]. (3R)-3-Hydroxybutanoyl-[acyl-carrier protein] + NADP+ <=> Acetoacetyl-[acp] + NADPH + H+ (R04533, EC 1.1.1.100). Catalysed by 3-oxoacyl-[acyl-carrier protein] reductase: fabG (ECIAI39_2068).
Step 3: (3R)-3-Hydroxybutanoyl-[acyl-carrier protein] => But-2-enoyl-[acyl-carrier protein]. (3R)-3-Hydroxybutanoyl-[acyl-carrier protein] <=> But-2-enoyl-[acyl-carrier protein] + H2O (R04428, EC 4.2.1.59). Catalysed by 3-hydroxyacyl-[acyl-carrier protein] dehydratase / trans-2-decenoyl-[acyl-carrier protein] isomerase: fabA (ECIAI39_2193); 3-hydroxyacyl-[acyl-carrier-protein] dehydratase: fabZ (ECIAI39_0183).
Step 4: But-2-enoyl-[acyl-carrier protein] => Butyryl-[acp]. Butyryl-[acp] + NAD+ <=> But-2-enoyl-[acyl-carrier protein] + NADH + H+ (R04429, EC 1.3.1.9). Catalysed by enoyl-[acyl-carrier protein] reductase I: fabI (ECIAI39_1630). Alternatively: Butyryl-[acp] + NADP+ <=> But-2-enoyl-[acyl-carrier protein] + NADPH + H+ (R04430, EC 1.3.1.10). Catalysed by enoyl-[acyl-carrier protein] reductase I: fabI.
Step 5: Butyryl-[acp] + Malonyl-[acyl-carrier protein] => 3-Oxohexanoyl-[acp]. Butyryl-[acp] + Malonyl-[acyl-carrier protein] <=> 3-Oxohexanoyl-[acp] + CO2 + Acyl-carrier protein (R04952, EC 2.3.1.179, 2.3.1.41). Catalysed by 3-oxoacyl-[acyl-carrier-protein] synthase I: fabB; 3-oxoacyl-[acyl-carrier-protein] synthase II: fabF.
Step 6: 3-Oxohexanoyl-[acp] => (3R)-3-Hydroxyhexanoyl-[acyl-carrier protein]. (3R)-3-Hydroxyhexanoyl-[acyl-carrier protein] + NADP+ <=> 3-Oxohexanoyl-[acp] + NADPH + H+ (R04953, EC 1.1.1.100). Catalysed by 3-oxoacyl-[acyl-carrier protein] reductase: fabG.
Step 7: (3R)-3-Hydroxyhexanoyl-[acyl-carrier protein] => trans-Hex-2-enoyl-[acp]. (3R)-3-Hydroxyhexanoyl-[acyl-carrier protein] <=> trans-Hex-2-enoyl-[acp] + H2O (R04954, EC 4.2.1.59). Catalysed by 3-hydroxyacyl-[acyl-carrier protein] dehydratase / trans-2-decenoyl-[acyl-carrier protein] isomerase: fabA; 3-hydroxyacyl-[acyl-carrier-protein] dehydratase: fabZ.
Step 8: trans-Hex-2-enoyl-[acp] => Hexanoyl-[acp]. Hexanoyl-[acp] + NAD+ <=> trans-Hex-2-enoyl-[acp] + NADH + H+ (R04955, EC 1.3.1.9). Catalysed by enoyl-[acyl-carrier protein] reductase I: fabI. Alternatively: Hexanoyl-[acp] + NADP+ <=> trans-Hex-2-enoyl-[acp] + NADPH + H+ (R04956, EC 1.3.1.10). Catalysed by enoyl-[acyl-carrier protein] reductase I: fabI.
Step 9: Hexanoyl-[acp] + Malonyl-[acyl-carrier protein] => 3-Oxooctanoyl-[acp]. Hexanoyl-[acp] + Malonyl-[acyl-carrier protein] <=> 3-Oxooctanoyl-[acp] + CO2 + Acyl-carrier protein (R04957, EC 2.3.1.179, 2.3.1.41). Catalysed by 3-oxoacyl-[acyl-carrier-protein] synthase I: fabB; 3-oxoacyl-[acyl-carrier-protein] synthase II: fabF.
Step 10: 3-Oxooctanoyl-[acp] => (3R)-3-Hydroxyoctanoyl-[acyl-carrier protein]. (3R)-3-Hydroxyoctanoyl-[acyl-carrier protein] + NADP+ <=> 3-Oxooctanoyl-[acp] + NADPH + H+ (R04536, EC 1.1.1.100). Catalysed by 3-oxoacyl-[acyl-carrier protein] reductase: fabG.
Step 11: (3R)-3-Hydroxyoctanoyl-[acyl-carrier protein] => trans-Oct-2-enoyl-[acp]. (3R)-3-Hydroxyoctanoyl-[acyl-carrier protein] <=> trans-Oct-2-enoyl-[acp] + H2O (R04537, EC 4.2.1.59). Catalysed by 3-hydroxyacyl-[acyl-carrier protein] dehydratase / trans-2-decenoyl-[acyl-carrier protein] isomerase: fabA; 3-hydroxyacyl-[acyl-carrier-protein] dehydratase: fabZ.
Step 12: trans-Oct-2-enoyl-[acp] => Octanoyl-[acp]. Octanoyl-[acp] + NAD+ <=> trans-Oct-2-enoyl-[acp] + NADH + H+ (R04958, EC 1.3.1.9). Catalysed by enoyl-[acyl-carrier protein] reductase I: fabI. Alternatively: Octanoyl-[acp] + NADP+ <=> trans-Oct-2-enoyl-[acp] + NADPH + H+ (R04959, EC 1.3.1.10). Catalysed by enoyl-[acyl-carrier protein] reductase I: fabI.
Step 13: Octanoyl-[acp] + Malonyl-[acyl-carrier protein] => 3-Oxodecanoyl-[acp]. Octanoyl-[acp] + Malonyl-[acyl-carrier protein] <=> 3-Oxodecanoyl-[acp] + CO2 + Acyl-carrier protein (R04960, EC 2.3.1.179, 2.3.1.41). Catalysed by 3-oxoacyl-[acyl-carrier-protein] synthase I: fabB; 3-oxoacyl-[acyl-carrier-protein] synthase II: fabF.
Step 14: 3-Oxodecanoyl-[acp] => (3R)-3-Hydroxydecanoyl-[acyl-carrier protein]. (3R)-3-Hydroxydecanoyl-[acyl-carrier protein] + NADP+ <=> 3-Oxodecanoyl-[acp] + NADPH (R04534, EC 1.1.1.100). Catalysed by 3-oxoacyl-[acyl-carrier protein] reductase: fabG.
Step 15: (3R)-3-Hydroxydecanoyl-[acyl-carrier protein] => trans-Dec-2-enoyl-[acp]. (3R)-3-Hydroxydecanoyl-[acyl-carrier protein] <=> trans-Dec-2-enoyl-[acp] + H2O (R04535, EC 4.2.1.59). Catalysed by 3-hydroxyacyl-[acyl-carrier protein] dehydratase / trans-2-decenoyl-[acyl-carrier protein] isomerase: fabA; 3-hydroxyacyl-[acyl-carrier-protein] dehydratase: fabZ.
Step 16: trans-Dec-2-enoyl-[acp] => Decanoyl-[acp]. Decanoyl-[acp] + NAD+ <=> trans-Dec-2-enoyl-[acp] + NADH + H+ (R04961, EC 1.3.1.9). Catalysed by enoyl-[acyl-carrier protein] reductase I: fabI. Alternatively: Decanoyl-[acp] + NADP+ <=> trans-Dec-2-enoyl-[acp] + NADPH + H+ (R04962, EC 1.3.1.10). Catalysed by enoyl-[acyl-carrier protein] reductase I: fabI.
Step 17: Decanoyl-[acp] + Malonyl-[acyl-carrier protein] => 3-Oxododecanoyl-[acp]. Decanoyl-[acp] + Malonyl-[acyl-carrier protein] <=> 3-Oxododecanoyl-[acp] + CO2 + Acyl-carrier protein (R04963, EC 2.3.1.179, 2.3.1.41). Catalysed by 3-oxoacyl-[acyl-carrier-protein] synthase I: fabB; 3-oxoacyl-[acyl-carrier-protein] synthase II: fabF.
Step 18: 3-Oxododecanoyl-[acp] => (3R)-3-Hydroxydodecanoyl-[acyl-carrier protein]. (3R)-3-Hydroxydodecanoyl-[acyl-carrier protein] + NADP+ <=> 3-Oxododecanoyl-[acp] + NADPH + H+ (R04964, EC 1.1.1.100). Catalysed by 3-oxoacyl-[acyl-carrier protein] reductase: fabG.
Step 19: (3R)-3-Hydroxydodecanoyl-[acyl-carrier protein] => trans-Dodec-2-enoyl-[acp]. (3R)-3-Hydroxydodecanoyl-[acyl-carrier protein] <=> trans-Dodec-2-enoyl-[acp] + H2O (R04965, EC 4.2.1.59). Catalysed by 3-hydroxyacyl-[acyl-carrier protein] dehydratase / trans-2-decenoyl-[acyl-carrier protein] isomerase: fabA; 3-hydroxyacyl-[acyl-carrier-protein] dehydratase: fabZ.
Step 20: trans-Dodec-2-enoyl-[acp] => Dodecanoyl-[acyl-carrier protein]. Dodecanoyl-[acyl-carrier protein] + NAD+ <=> trans-Dodec-2-enoyl-[acp] + NADH + H+ (R04724, EC 1.3.1.9). Catalysed by enoyl-[acyl-carrier protein] reductase I: fabI. Alternatively: Dodecanoyl-[acyl-carrier protein] + NADP+ <=> trans-Dodec-2-enoyl-[acp] + NADPH + H+ (R04725, EC 1.3.1.10). Catalysed by enoyl-[acyl-carrier protein] reductase I: fabI.
Step 21: Dodecanoyl-[acyl-carrier protein] + Malonyl-[acyl-carrier protein] => 3-Oxotetradecanoyl-[acp]. Dodecanoyl-[acyl-carrier protein] + Malonyl-[acyl-carrier protein] <=> 3-Oxotetradecanoyl-[acp] + CO2 + Acyl-carrier protein (R04726, EC 2.3.1.179, 2.3.1.41). Catalysed by 3-oxoacyl-[acyl-carrier-protein] synthase I: fabB; 3-oxoacyl-[acyl-carrier-protein] synthase II: fabF.
Step 22: 3-Oxotetradecanoyl-[acp] => (3R)-3-Hydroxytetradecanoyl-[acyl-carrier protein]. (3R)-3-Hydroxytetradecanoyl-[acyl-carrier protein] + NADP+ <=> 3-Oxotetradecanoyl-[acp] + NADPH + H+ (R04566, EC 1.1.1.100). Catalysed by 3-oxoacyl-[acyl-carrier protein] reductase: fabG.
Step 23: (3R)-3-Hydroxytetradecanoyl-[acyl-carrier protein] => trans-Tetradec-2-enoyl-[acp]. (3R)-3-Hydroxytetradecanoyl-[acyl-carrier protein] <=> trans-Tetradec-2-enoyl-[acp] + H2O (R04568, EC 4.2.1.59). Catalysed by 3-hydroxyacyl-[acyl-carrier protein] dehydratase / trans-2-decenoyl-[acyl-carrier protein] isomerase: fabA; 3-hydroxyacyl-[acyl-carrier-protein] dehydratase: fabZ.
Step 24: trans-Tetradec-2-enoyl-[acp] => Tetradecanoyl-[acp]. Tetradecanoyl-[acp] + NAD+ <=> trans-Tetradec-2-enoyl-[acp] + NADH + H+ (R04966, EC 1.3.1.9). Catalysed by enoyl-[acyl-carrier protein] reductase I: fabI. Alternatively: Tetradecanoyl-[acp] + NADP+ <=> trans-Tetradec-2-enoyl-[acp] + NADPH + H+ (R04967, EC 1.3.1.10). Catalysed by enoyl-[acyl-carrier protein] reductase I: fabI.
Step 25: Tetradecanoyl-[acp] + Malonyl-[acyl-carrier protein] => 3-Oxohexadecanoyl-[acp]. Tetradecanoyl-[acp] + Malonyl-[acyl-carrier protein] <=> 3-Oxohexadecanoyl-[acp] + CO2 + Acyl-carrier protein (R04968, EC 2.3.1.179, 2.3.1.41). Catalysed by 3-oxoacyl-[acyl-carrier-protein] synthase I: fabB; 3-oxoacyl-[acyl-carrier-protein] synthase II: fabF.
Step 26: 3-Oxohexadecanoyl-[acp] => (3R)-3-Hydroxypalmitoyl-[acyl-carrier protein]. (3R)-3-Hydroxypalmitoyl-[acyl-carrier protein] + NADP+ <=> 3-Oxohexadecanoyl-[acp] + NADPH + H+ (R04543, EC 1.1.1.100). Catalysed by 3-oxoacyl-[acyl-carrier protein] reductase: fabG.
Step 27: (3R)-3-Hydroxypalmitoyl-[acyl-carrier protein] => trans-Hexadec-2-enoyl-[acp]. (3R)-3-Hydroxypalmitoyl-[acyl-carrier protein] <=> trans-Hexadec-2-enoyl-[acp] + H2O (R04544, EC 4.2.1.59). Catalysed by 3-hydroxyacyl-[acyl-carrier protein] dehydratase / trans-2-decenoyl-[acyl-carrier protein] isomerase: fabA; 3-hydroxyacyl-[acyl-carrier-protein] dehydratase: fabZ.
Step 28: trans-Hexadec-2-enoyl-[acp] => Hexadecanoyl-[acp]. Hexadecanoyl-[acp] + NAD+ <=> trans-Hexadec-2-enoyl-[acp] + NADH + H+ (R04969, EC 1.3.1.9). Catalysed by enoyl-[acyl-carrier protein] reductase I: fabI. Alternatively: Hexadecanoyl-[acp] + NADP+ <=> trans-Hexadec-2-enoyl-[acp] + NADPH + H+ (R04970, EC 1.3.1.10). Catalysed by enoyl-[acyl-carrier protein] reductase I: fabI.

beta-Oxidation (module M00087, complete in this genome)
Step 1: Palmitoyl-CoA => trans-Hexadec-2-enoyl-CoA. Palmitoyl-CoA + FAD <=> trans-Hexadec-2-enoyl-CoA + FADH2 (R01279, EC 1.3.99.-). Catalysed by acyl-CoA dehydrogenase: fadE (ECIAI39_0431).
Step 2: trans-Hexadec-2-enoyl-CoA <=> (S)-3-Hydroxyhexadecanoyl-CoA. (S)-3-Hydroxyhexadecanoyl-CoA <=> trans-Hexadec-2-enoyl-CoA + H2O (R04738, EC 4.2.1.17). Catalysed by 3-hydroxyacyl-CoA dehydrogenase / enoyl-CoA hydratase / 3-hydroxybutyryl-CoA epimerase: yfcX (ECIAI39_2493); 3-hydroxyacyl-CoA dehydrogenase / enoyl-CoA hydratase / 3-hydroxybutyryl-CoA epimerase / enoyl-CoA isomerase: fadB (ECIAI39_3149).
Step 3: (S)-3-Hydroxyhexadecanoyl-CoA <=> 3-Oxopalmitoyl-CoA. (S)-3-Hydroxyhexadecanoyl-CoA + NAD+ <=> 3-Oxopalmitoyl-CoA + NADH + H+ (R04737, EC 1.1.1.35). Catalysed by 3-hydroxyacyl-CoA dehydrogenase / enoyl-CoA hydratase / 3-hydroxybutyryl-CoA epimerase: yfcX; 3-hydroxyacyl-CoA dehydrogenase / enoyl-CoA hydratase / 3-hydroxybutyryl-CoA epimerase / enoyl-CoA isomerase: fadB.
Step 4: 3-Oxopalmitoyl-CoA <=> Tetradecanoyl-CoA + Acetyl-CoA. Tetradecanoyl-CoA + Acetyl-CoA <=> CoA + 3-Oxopalmitoyl-CoA (R03991, EC 2.3.1.16). Catalysed by acetyl-CoA acyltransferase: yfcY (ECIAI39_2494), fadA (ECIAI39_3150).
Step 5: Tetradecanoyl-CoA => trans-Tetradec-2-enoyl-CoA. Tetradecanoyl-CoA + FAD <=> trans-Tetradec-2-enoyl-CoA + FADH2 (R03990, EC 1.3.99.-). Catalysed by acyl-CoA dehydrogenase: fadE.
Step 6: trans-Tetradec-2-enoyl-CoA <=> (S)-3-Hydroxytetradecanoyl-CoA. (S)-3-Hydroxytetradecanoyl-CoA <=> trans-Tetradec-2-enoyl-CoA + H2O (R04740, EC 4.2.1.17). Catalysed by 3-hydroxyacyl-CoA dehydrogenase / enoyl-CoA hydratase / 3-hydroxybutyryl-CoA epimerase: yfcX; 3-hydroxyacyl-CoA dehydrogenase / enoyl-CoA hydratase / 3-hydroxybutyryl-CoA epimerase / enoyl-CoA isomerase: fadB.
Step 7: (S)-3-Hydroxytetradecanoyl-CoA <=> 3-Oxotetradecanoyl-CoA. (S)-3-Hydroxytetradecanoyl-CoA + NAD+ <=> 3-Oxotetradecanoyl-CoA + NADH (R04739, EC 1.1.1.35). Catalysed by 3-hydroxyacyl-CoA dehydrogenase / enoyl-CoA hydratase / 3-hydroxybutyryl-CoA epimerase: yfcX; 3-hydroxyacyl-CoA dehydrogenase / enoyl-CoA hydratase / 3-hydroxybutyryl-CoA epimerase / enoyl-CoA isomerase: fadB.
Step 8: 3-Oxotetradecanoyl-CoA <=> Lauroyl-CoA + Acetyl-CoA. Lauroyl-CoA + Acetyl-CoA <=> CoA + 3-Oxotetradecanoyl-CoA (R03858, EC 2.3.1.16). Catalysed by acetyl-CoA acyltransferase: yfcY, fadA.
Step 9: Lauroyl-CoA => 2-trans-Dodecenoyl-CoA. Lauroyl-CoA + FAD <=> 2-trans-Dodecenoyl-CoA + FADH2 (R03857, EC 1.3.99.-). Catalysed by acyl-CoA dehydrogenase: fadE.
Step 10: 2-trans-Dodecenoyl-CoA <=> (S)-3-Hydroxydodecanoyl-CoA. (S)-3-Hydroxydodecanoyl-CoA <=> 2-trans-Dodecenoyl-CoA + H2O (R04170, EC 4.2.1.17). Catalysed by 3-hydroxyacyl-CoA dehydrogenase / enoyl-CoA hydratase / 3-hydroxybutyryl-CoA epimerase: yfcX; 3-hydroxyacyl-CoA dehydrogenase / enoyl-CoA hydratase / 3-hydroxybutyryl-CoA epimerase / enoyl-CoA isomerase: fadB.
Step 11: (S)-3-Hydroxydodecanoyl-CoA <=> 3-Oxododecanoyl-CoA. (S)-3-Hydroxydodecanoyl-CoA + NAD+ <=> 3-Oxododecanoyl-CoA + NADH + H+ (R04741, EC 1.1.1.35). Catalysed by 3-hydroxyacyl-CoA dehydrogenase / enoyl-CoA hydratase / 3-hydroxybutyryl-CoA epimerase: yfcX; 3-hydroxyacyl-CoA dehydrogenase / enoyl-CoA hydratase / 3-hydroxybutyryl-CoA epimerase / enoyl-CoA isomerase: fadB.
Step 12: 3-Oxododecanoyl-CoA <=> Decanoyl-CoA + Acetyl-CoA. Decanoyl-CoA + Acetyl-CoA <=> CoA + 3-Oxododecanoyl-CoA (R04742, EC 2.3.1.16). Catalysed by acetyl-CoA acyltransferase: yfcY, fadA.
Step 13: Decanoyl-CoA => trans-Dec-2-enoyl-CoA. Decanoyl-CoA + FAD <=> trans-Dec-2-enoyl-CoA + FADH2 (R04754, EC 1.3.99.-). Catalysed by acyl-CoA dehydrogenase: fadE.
Step 14: trans-Dec-2-enoyl-CoA <=> (S)-Hydroxydecanoyl-CoA. (S)-Hydroxydecanoyl-CoA <=> trans-Dec-2-enoyl-CoA + H2O (R04744, EC 4.2.1.17). Catalysed by 3-hydroxyacyl-CoA dehydrogenase / enoyl-CoA hydratase / 3-hydroxybutyryl-CoA epimerase: yfcX; 3-hydroxyacyl-CoA dehydrogenase / enoyl-CoA hydratase / 3-hydroxybutyryl-CoA epimerase / enoyl-CoA isomerase: fadB.
Step 15: (S)-Hydroxydecanoyl-CoA <=> 3-Oxodecanoyl-CoA. Reaction R04743. No gene is listed for this step.
Step 16: 3-Oxodecanoyl-CoA <=> Octanoyl-CoA + Acetyl-CoA. Octanoyl-CoA + Acetyl-CoA <=> CoA + 3-Oxodecanoyl-CoA (R03778, EC 2.3.1.16). Catalysed by acetyl-CoA acyltransferase: yfcY, fadA.
Step 17: Octanoyl-CoA => trans-Oct-2-enoyl-CoA. Octanoyl-CoA + FAD <=> trans-Oct-2-enoyl-CoA + FADH2 (R03777, EC 1.3.99.-). Catalysed by acyl-CoA dehydrogenase: fadE.
Step 18: trans-Oct-2-enoyl-CoA <=> (S)-3-Hydroxyoctanoyl-CoA. (S)-3-Hydroxyoctanoyl-CoA <=> trans-Oct-2-enoyl-CoA + H2O (R04746, EC 4.2.1.17). Catalysed by 3-hydroxyacyl-CoA dehydrogenase / enoyl-CoA hydratase / 3-hydroxybutyryl-CoA epimerase: yfcX; 3-hydroxyacyl-CoA dehydrogenase / enoyl-CoA hydratase / 3-hydroxybutyryl-CoA epimerase / enoyl-CoA isomerase: fadB.
Step 19: (S)-3-Hydroxyoctanoyl-CoA <=> 3-Oxooctanoyl-CoA. (S)-3-Hydroxyoctanoyl-CoA + NAD+ <=> 3-Oxooctanoyl-CoA + NADH + H+ (R04745, EC 1.1.1.35). Catalysed by 3-hydroxyacyl-CoA dehydrogenase / enoyl-CoA hydratase / 3-hydroxybutyryl-CoA epimerase: yfcX; 3-hydroxyacyl-CoA dehydrogenase / enoyl-CoA hydratase / 3-hydroxybutyryl-CoA epimerase / enoyl-CoA isomerase: fadB.
Step 20: 3-Oxooctanoyl-CoA <=> Hexanoyl-CoA + Acetyl-CoA. Hexanoyl-CoA + Acetyl-CoA <=> CoA + 3-Oxooctanoyl-CoA (R04747, EC 2.3.1.16). Catalysed by acetyl-CoA acyltransferase: yfcY, fadA.
Step 21: Hexanoyl-CoA => trans-Hex-2-enoyl-CoA. Hexanoyl-CoA + FAD <=> trans-Hex-2-enoyl-CoA + FADH2 (R04751, EC 1.3.99.-). Catalysed by acyl-CoA dehydrogenase: fadE.
Step 22: trans-Hex-2-enoyl-CoA <=> (S)-Hydroxyhexanoyl-CoA. (S)-Hydroxyhexanoyl-CoA <=> trans-Hex-2-enoyl-CoA + H2O (R04749, EC 4.2.1.17). Catalysed by 3-hydroxyacyl-CoA dehydrogenase / enoyl-CoA hydratase / 3-hydroxybutyryl-CoA epimerase: yfcX; 3-hydroxyacyl-CoA dehydrogenase / enoyl-CoA hydratase / 3-hydroxybutyryl-CoA epimerase / enoyl-CoA isomerase: fadB.
Step 23: (S)-Hydroxyhexanoyl-CoA <=> 3-Oxohexanoyl-CoA. (S)-Hydroxyhexanoyl-CoA + NAD+ <=> 3-Oxohexanoyl-CoA + NADH + H+ (R04748, EC 1.1.1.35). Catalysed by 3-hydroxyacyl-CoA dehydrogenase / enoyl-CoA hydratase / 3-hydroxybutyryl-CoA epimerase: yfcX; 3-hydroxyacyl-CoA dehydrogenase / enoyl-CoA hydratase / 3-hydroxybutyryl-CoA epimerase / enoyl-CoA isomerase: fadB.
Step 24: 3-Oxohexanoyl-CoA <=> Butanoyl-CoA + Acetyl-CoA. Acetyl-CoA + Butanoyl-CoA <=> CoA + 3-Oxohexanoyl-CoA (R01177, EC 2.3.1.16, 2.3.1.9). Catalysed by acetyl-CoA C-acetyltransferase: atoB (ECIAI39_2362), yqeF (ECIAI39_3264); acetyl-CoA acyltransferase: yfcY, fadA.
Step 25: Butanoyl-CoA <=> Crotonoyl-CoA. Butanoyl-CoA + FAD <=> FADH2 + Crotonoyl-CoA (R01175, EC 1.3.99.-). Catalysed by acyl-CoA dehydrogenase: fadE.
Step 26: Crotonoyl-CoA <=> (S)-3-Hydroxybutanoyl-CoA. (S)-3-Hydroxybutanoyl-CoA <=> Crotonoyl-CoA + H2O (R03026, EC 4.2.1.17). Catalysed by 3-hydroxyacyl-CoA dehydrogenase / enoyl-CoA hydratase / 3-hydroxybutyryl-CoA epimerase: yfcX; 3-hydroxyacyl-CoA dehydrogenase / enoyl-CoA hydratase / 3-hydroxybutyryl-CoA epimerase / enoyl-CoA isomerase: fadB.
Step 27: (S)-3-Hydroxybutanoyl-CoA <=> Acetoacetyl-CoA. (S)-3-Hydroxybutanoyl-CoA + NAD+ <=> Acetoacetyl-CoA + NADH + H+ (R01975, EC 1.1.1.35). Catalysed by 3-hydroxyacyl-CoA dehydrogenase / enoyl-CoA hydratase / 3-hydroxybutyryl-CoA epimerase: yfcX; 3-hydroxyacyl-CoA dehydrogenase / enoyl-CoA hydratase / 3-hydroxybutyryl-CoA epimerase / enoyl-CoA isomerase: fadB.
Step 28: Acetoacetyl-CoA <=> Acetyl-CoA. 2 Acetyl-CoA <=> CoA + Acetoacetyl-CoA (R00238, EC 2.3.1.16, 2.3.1.9). Catalysed by acetyl-CoA C-acetyltransferase: atoB, yqeF; acetyl-CoA acyltransferase: yfcY, fadA.

Fatty acid biosynthesis, initiation (module M00082, complete in this genome)
Step 1: Acetyl-CoA => Malonyl-CoA. ATP + Acetyl-CoA + HCO3- <=> ADP + Orthophosphate + Malonyl-CoA (R00742, EC 6.4.1.2). Catalysed by acetyl-CoA carboxylase, biotin carboxylase subunit: accC (ECIAI39_3748); acetyl-CoA carboxylase carboxyl transferase subunit alpha: accA (ECIAI39_0188); acetyl-CoA carboxylase carboxyl transferase subunit beta: accD (ECIAI39_2465); acetyl-CoA carboxylase biotin carboxyl carrier protein: accB (ECIAI39_3747).
Step 2: Malonyl-CoA => Malonyl-[acyl-carrier protein]. Malonyl-CoA + Acyl-carrier protein <=> CoA + Malonyl-[acyl-carrier protein] (R01626, EC 2.3.1.39). Catalysed by [acyl-carrier-protein] S-malonyltransferase: fabD (ECIAI39_2069).
Step 3: From the substrate of step 1: Acetyl-CoA => Acetyl-[acyl-carrier protein]. Reaction R01624. No gene is listed for this step.
Step 4: Acetyl-[acyl-carrier protein] + Malonyl-[acyl-carrier protein] => Acetoacetyl-[acp]. Reaction R04355 (fabB, fabF), as in step 1 of module M00083.
- Alternative to steps 3-4: Acetyl-CoA + Malonyl-[acyl-carrier protein] => Acetoacetyl-[acp]. Acetyl-CoA + Malonyl-[acyl-carrier protein] <=> Acetoacetyl-[acp] + CoA + CO2 (R10707, EC 2.3.1.180). Catalysed by 3-oxoacyl-[acyl-carrier-protein] synthase III: fabH (ECIAI39_2070).

Further reactions
- Hexadecanoic acid => Palmitoyl-CoA. ATP + Hexadecanoic acid + CoA <=> AMP + Palmitoyl-CoA + Diphosphate (R01280, EC 6.2.1.3). Catalysed by long-chain-fatty-acid---CoA ligase: fadD (ECIAI39_1248).
- Hexadecanoyl-[acp] => 3-Oxostearoyl-[acp]. Hexadecanoyl-[acp] + Malonyl-[acyl-carrier protein] <=> 3-Oxostearoyl-[acp] + Acyl-carrier protein + CO2 (R07762, EC 2.3.1.179, 2.3.1.41). Catalysed by 3-oxoacyl-[acyl-carrier-protein] synthase I: fabB; 3-oxoacyl-[acyl-carrier-protein] synthase II: fabF.
- 3-Oxostearoyl-[acp] => (3R)-3-Hydroxyoctadecanoyl-[acyl-carrier protein]. 3-Oxostearoyl-[acp] + NADPH + H+ <=> (3R)-3-Hydroxyoctadecanoyl-[acyl-carrier protein] + NADP+ (R07763, EC 1.1.1.100). Catalysed by 3-oxoacyl-[acyl-carrier protein] reductase: fabG.
- (3R)-3-Hydroxyoctadecanoyl-[acyl-carrier protein] => (2E)-Octadecenoyl-[acp]. (3R)-3-Hydroxyoctadecanoyl-[acyl-carrier protein] <=> (2E)-Octadecenoyl-[acp] + H2O (R07764, EC 2.3.1.-, 4.2.1.-). Catalysed by 3-hydroxyacyl-[acyl-carrier-protein] dehydratase: fabZ.
- (2E)-Octadecenoyl-[acp] => Octadecanoyl-[acyl-carrier protein]. (2E)-Octadecenoyl-[acp] + NADH + H+ <=> Octadecanoyl-[acyl-carrier protein] + NAD+ (R07765, EC 1.3.1.9). Catalysed by enoyl-[acyl-carrier protein] reductase I: fabI.

Modules complete in this genome
- beta-Oxidation, acyl-CoA synthesis (M00086)
- Fatty acid biosynthesis, initiation (M00082)
- Fatty acid biosynthesis, elongation (M00083)
- beta-Oxidation (M00087)
